Histidine metabolism in Aurantiacibacter gangjinensis
Subsystem of KBase model GCF_001886695.1, a genome-scale metabolic model of Aurantiacibacter gangjinensis. It holds 12 reactions and 14 genes.
The model file names no subsystems; reactions are grouped by the subsystem or pathway that their identifiers have in BiGG, VMH, KEGG or MetaCyc, so a group may be only a fragment of its pathway.

- 2-Oxoglutarate + L-histidinol-phosphate ⇌ L-Glutamate + imidazole acetol-phosphate in the cytosol. 5-Amino-2-oxopentanoate:2-oxoglutarate aminotransferase (EC 2.6.1.9), encoded by BMF35_RS04750. KEGG R03243.
- H2O + N-Formyl-L-glutamate ⇌ L-Glutamate + Formate in the cytosol. N-Formyl-L-glutamate amidohydrolase (EC 3.5.1.68), encoded by BMF35_RS01775. KEGG R00525.
- ATP + PRPP → PPi + H+ + Phosphoribosyl-ATP in the cytosol. 1-(5-phospho-D-ribosyl)-ATP:diphosphate phospho-alpha-D-ribosyl-transferase (EC 2.4.2.17), encoded by BMF35_RS12005 or BMF35_RS06740. KEGG R01071.
- H2O + Phosphoribosyl-ATP → PPi + 2 H+ + Phosphoribosyl-AMP in the cytosol. Phosphoribosyl-ATP pyrophosphohydrolase (EC 3.6.1.31), encoded by BMF35_RS05950 and BMF35_RS09540. KEGG R04035.
- H2O + Phosphoribosyl-AMP ⇌ phosphoribosylformiminoaicar-phosphate in the cytosol. 1-(5-phospho-D-ribosyl)-AMP 1,6-hydrolase (EC 3.5.4.19), encoded by BMF35_RS05950 and BMF35_RS09540. KEGG R04037.
- H+ + phosphoribosylformiminoaicar-phosphate ⇌ phosphoribulosylformimino-AICAR-phosphate in the cytosol. N-(5'-Phospho-D-ribosylformimino)-5-amino-1- (5''-phospho-D-ribosyl)-4-imidazolecarboxamide ketol-isomerase (EC 5.3.1.16), encoded by BMF35_RS05940. KEGG R04640.
- L-Glutamine + phosphoribulosylformimino-AICAR-phosphate → L-Glutamate + 2 H+ + D-erythro-imidazol-glycerol-phosphate + AICAR in the cytosol. Imidazole-glycerol-3-phosphate synthase (EC 2.4.2.-, 4.1.3.-, 4.3.2.10), encoded by BMF35_RS05945 and BMF35_RS05935. KEGG R04558.
- D-erythro-imidazol-glycerol-phosphate → H2O + imidazole acetol-phosphate in the cytosol. D-erythro-1-(Imidazol-4-yl)glycerol 3-phosphate hydro-lyase (EC 4.2.1.19), encoded by BMF35_RS05930. KEGG R03457.
- H2O + L-histidinol-phosphate → Phosphate + L-Histidinol in the cytosol. L-Histidinol-phosphate phosphohydrolase (EC 3.1.3.15), encoded by BMF35_RS03995. KEGG R03013.
- NAD + L-Histidinol ⇌ NADH + H+ + L-Histidinal in the cytosol. L-Histidinol:NAD+ oxidoreductase (EC 1.1.1.23), encoded by BMF35_RS12010. KEGG R03012.
- H2O + NAD + L-Histidinal → NADH + 2 H+ + L-Histidine in the cytosol. L-Histidinal:NAD+ oxidoreductase (EC 1.1.1.23), encoded by BMF35_RS12010. KEGG R01163.
- H2O + NAD + Imidazole acetaldehyde → NADH + 2 H+ + 4-Imidazoleacetate in the cytosol. Imidazole acetaldehyde:NAD+ oxidoreductase (EC 1.2.1.3), encoded by BMF35_RS06375 and BMF35_RS07370. KEGG R04065.